Latilactobacillus_curvatus_ELA204096_testmultiplegenomes (TheMEMOLab/SalmonMicrobialGenomeAtlas_SMGA): Pyruvate metabolism
Organism: Latilactobacillus curvatus
6 reactions and 7 genes.
The model file names no subsystems; reactions are grouped by the subsystem or pathway that their identifiers have in BiGG, VMH, KEGG or MetaCyc, so a group may be only a fragment of its pathway.

reaction | equation | compartment | EC | gene rule | PMID
R_rxn00159: S malate NAD plus oxidoreductase decarboxylating | Nicotinamide adenine dinucleotide + L-Malate => Pyruvate + CO2 + Nicotinamide adenine dinucleotide - reduced | cytosol | 1.1.1.38, 1.1.1.39 | Latilactobacillus_curvatus_ELA204096__testmultiplegenomes.RAST.CDS.1861 | -
R_rxn00152: Pyruvate oxygen 2 oxidoreductase phosphorylating | Phosphate + H+ + O2 + Pyruvate => Hydrogen peroxide + CO2 + Acetyl phosphate | cytosol | 1.2.3.3 | Latilactobacillus_curvatus_ELA204096__testmultiplegenomes.RAST.CDS.1379 or Latilactobacillus_curvatus_ELA204096__testmultiplegenomes.RAST.CDS.885 | -
R_rxn00227: Acetyl phosphate phosphohydrolase | H2O + Acetyl phosphate => Phosphate + H+ + Acetate | cytosol | 3.6.1.7 | Latilactobacillus_curvatus_ELA204096__testmultiplegenomes.RAST.CDS.157 | -
R_rxn00157: Acetyl CoA formate C acetyltransferase | Pyruvate + Coenzyme A => Acetyl-CoA + Formate | cytosol | 2.3.1.54 | Latilactobacillus_curvatus_ELA204096__testmultiplegenomes.RAST.CDS.252 | -
R_rxn00500: Lactate NAD plus oxidoreductase | Nicotinamide adenine dinucleotide + D-Lactate <=> H+ + Pyruvate + Nicotinamide adenine dinucleotide - reduced | cytosol | 1.1.1.28 | Latilactobacillus_curvatus_ELA204096__testmultiplegenomes.RAST.CDS.1200 | -
R_rxn01834: S Lactoylglutathione methylglyoxal lyase isomerizing | lgt_S <=> Reduced glutathione + Methylglyoxal | cytosol | 4.4.1.5 | Latilactobacillus_curvatus_ELA204096__testmultiplegenomes.RAST.CDS.1659 | -